# De Novo Triacylglycerol Biosynthesis TG(21:0/18:0/15:0) (SMP0158385)

Organism: Bos taurus
Category: Metabolite Pathway / Metabolic
Propagated by homology from SMP0026437

## Summary
A triglyceride (TG, triacylglycerol, TAG, or triacylglyceride) is an ester derived from glycerol and three fatty acids. Triglycerides are the main constituents of body fat in humans and other animals, as well as vegetable fat. They are also present in the blood to enable the bidirectional transference of adipose fat and blood glucose from the liver, and are a major component of human skin oils. (Wikipedia) De novo biosynthesis of triglycerides is also known as the phosphatidic acid pathway, and it is mainly associated with the liver and adipose tissue. All membrane-localized enzymes are coloured dark green in the image. First, dihydroxyacetone phosphate (or glycerone phosphate) from glycolysis is used by the cytosolic enzyme glycerol-3-phosphate dehydrogenase [NAD(+)] to synthesize sn-glycerol 3-phosphate. Second, the mitochondrial outer membrane enzyme glycerol-3-phosphate acyltransferase esterifies an acyl-group to the sn-1 position of sn-glycerol 3-phosphate to form 1-acyl-sn-glycerol 3-phosphate (lysophosphatidic acid or LPA). The next three steps are localized to the endoplasmic reticulum membrane. The enzyme 1-acyl-sn-glycerol-3-phosphate acyltransferase converts LPA into phosphatidic acid (1,2-diacyl-sn-glycerol 3-phosphate) by esterifying an acyl-group to the sn-2 position of the glycerol backbone. Next, magnesium-dependent phosphatidate phosphatase catalyzes the conversion of phosphatidic acid into diacylglycerol. Last, the enzyme diacylglycerol O-acyltransferase synthesizes triacylglycerol from diacylglycerol and a fatty acyl-CoA.

## Reactions among these elements
1. Dihydroxyacetone phosphate + NADH => Glycerol 3-phosphate + NAD; catalyst: Glycerol-3-phosphate dehydrogenase [NAD(+)], cytoplasmic (GPD1)
2. Heneicosanoyl-CoA + Glycerol 3-phosphate => Coenzyme A + LysoPA(21:0/0:0); catalyst: Glycerol-3-phosphate acyltransferase (GNPAT)
3. LysoPA(21:0/0:0) + Stearoyl-CoA => Coenzyme A + PA(21:0/18:0); catalyst: 1-Acyl-sn-glycerol-3-phosphate acyltransferase (AGPAT1)
4. PA(21:0/18:0) + Water => DG(21:0/18:0/0:0) + Phosphate; catalyst: Phosphatidate phosphatase
5. DG(21:0/18:0/0:0) + Pentadecanoyl-CoA => TG(21:0/18:0/15:0) + Coenzyme A; catalyst: Diacylglycerol O-acyltransferase

## Proteins
Glycerol-3-phosphate dehydrogenase [NAD(+)], cytoplasmic (GPD1, Q5EA88)

## Metabolites
Coenzyme A; DG(21:0/18:0/0:0); Dihydroxyacetone phosphate; Glycerol 3-phosphate; Heneicosanoyl-CoA; Hydrogen Ion; LysoPA(21:0/0:0); NAD; NADH; PA(21:0/18:0); Pentadecanoyl-CoA; Phosphate; Stearoyl-CoA; TG(21:0/18:0/15:0); Water

## References
PMID 16305752, PMID 16276094, PMID 11860120, PMID 19393038, PMID 11827942, PMID 12077321